L-asparagine biosynthesis III (tRNA-dependent) in an organism or community that the file does not name
Subsystem of BC (cumbof/muODE), a genome-scale metabolic model of an organism or community that the file does not name. It holds 6 reactions and 3 genes.

1. L-Glutamine amidohydrolase, EC 3.5.1.38, 3.5.1.1
   H2O + L-Glutamine => L-Glutamate + NH3  (cytosol)
   Genes: CP022412_2_2977
   KEGG R00256; MetaNetX MNXR100030

2. L-Asparagine amidohydrolase, EC 3.5.1.38, 3.5.1.1
   H2O + L-Asparagine => NH3 + L-Aspartate  (cytosol)
   Genes: CP022412_2_2977
   KEGG R00485; MetaNetX MNXR96056

3. L-Aspartate ammonia-lyase, EC 4.3.1.1
   L-Aspartate => NH3 + Fumarate  (cytosol)
   Genes: CP022412_2_2977 or CP022412_2_377
   KEGG R00490; MetaNetX MNXR96099

4. L-Aspartate:tRNAAsn ligase (AMP-forming), EC 6.1.1.23, 6.1.1.12
   ATP + L-Aspartate + tRNA(Asn) => H+ + AMP + PPi + Asp-tRNA(Asn)  (cytosol)
   Genes: CP022412_2_2673
   KEGG R03647; MetaNetX MNXR96102

5. L-Aspartate:tRNA(Asp) ligase (AMP-forming), EC 6.1.1.23, 6.1.1.12
   ATP + L-Aspartate + tRNA(Asp) <=> H+ + AMP + PPi + L-Aspartyl-tRNA(Asp)  (cytosol)
   Genes: CP022412_2_2673
   KEGG R05577; MetaNetX MNXR96101

6. D-Glutamine amidohydrolase, EC 3.5.1.38, 3.5.1.1
   H2O + D-Glutamine => NH3 + D-Glutamate  (cytosol)
   Genes: CP022412_2_2977
   KEGG R01579; MetaNetX MNXR107063